Vitamin B12 metabolism in Escherichia coli KTE61
Subsystem of AGORA2 Escherichia coli KTE61, a genome-scale metabolic model of Escherichia coli KTE61, version 2.01. It holds 21 reactions and 14 genes.

- adenosyl-cobyric acid + 1-Aminopropan-2-ol ⇌ Adenosyl cobinamide + H2O in the cytosol. adenosylcobinamide amidohydrolase (EC 3.5.1.90), encoded by WP_001300506.1.
- Adenosyl cobinamide + ATP → Adenosyl cobinamide phosphate + ADP + H+ in the cytosol. Adenosyl cobinamide kinase (EC 2.7.1.156), encoded by A1SU_RS12185 or (WP_000951856.1 or A1SU_RS21935).
- Adenosyl cobinamide phosphate + GTP + H+ → Adenosine-GDP-cobinamide + Diphosphate in the cytosol. Adenosyl cobinamide phosphate guanyltransferase (EC 2.7.1.156), encoded by 1182668.3.2229_35.peg.
- Adenosine-GDP-cobinamide + N1-(alpha-D-ribosyl)-5,6-dimethylbenzimidazole → Adenosylcobalamin + GMP + H+ in the cytosol. Adenosylcobalamin 5-phosphate synthase (EC 3.1.3.73), encoded by 1182668.3.2228_37.peg.
- ATP + Cob(I)alamin + H+ ⇌ Adenosylcobalamin + triphosphate(5-) in the cytosol. cob(I)alamin adenosyltransferase (EC 2.5.1.17), no gene assigned.
- ATP + Cobinamide + H+ ⇌ Adenosyl cobinamide + triphosphate(5-) in the cytosol. Cobinamide adenyltransferase (EC 2.5.1.17), encoded by A1SU_RS15755.
- Adenosyl cobinamide + GTP → Adenosyl cobinamide phosphate + GDP + H+ in the cytosol. Adenosyl cobinamide kinase (GTP) (EC 2.7.1.156), encoded by A1SU_RS12185 or (WP_000951856.1 or A1SU_RS21935).
- adenosyl-cobyric acid + 1-Aminopropan-2-ol + ATP → Adenosyl cobinamide + ADP + H+ + phosphate in the cytosol. adenosylcobinamide-phosphate synthase (EC 6.3.1.10), encoded by 1182668.3.1271.peg.
- adenosyl-cobyric acid + D-1-Aminopropan-2-ol O-phosphate + ATP → Adenosyl cobinamide phosphate + ADP + H+ + phosphate in the cytosol. adenosylcobinamide-phosphate synthase (EC 6.3.1.10), encoded by 1182668.3.1271.peg.
- S-Adenosyl-L-methionine + cobalt-precorrin 4 → S-Adenosyl-L-homocysteine + cobalt-precorrin 5 + H+ in the cytosol. precorrin-4 C11-methyltransferase (EC 2.1.1.133), no gene assigned.
- S-Adenosyl-L-methionine + Precorrin 1 ⇌ S-Adenosyl-L-homocysteine + dihydrosirohydrochlorin in the cytosol. S adenosyl L methionine precorrin 1 C methyltransferase, encoded by A1SU_RS04875.
- S-Adenosyl-L-methionine + Uroporphyrinogen III ⇌ S-Adenosyl-L-homocysteine + H+ + Precorrin 1 in the cytosol. S adenosyl L methionine uroporphyrinogen III C methyltransferase, encoded by A1SU_RS04875.
- dihydrosirohydrochlorin + NAD+ → H+ + NADH + sirohydrochlorin in the cytosol. sirohydrochlorin dehydrogenase (NAD) (EC 1.3.1.76, 2.1.1.107), encoded by 1182668.3.3772_1.peg or 1182668.3.3772_1.peg.
- Fe2+ + sirohydrochlorin → 3 H+ + Siroheme in the cytosol. sirohydrochlorin ferrochelatase (EC 2.1.1.107, 1.3.1.76, 4.99.1.4), encoded by A1SU_RS04875.
- S-Adenosyl-L-methionine + cobalt-precorrin 5 + H2O → Acetaldehyde + S-Adenosyl-L-homocysteine + cobalt-precorrin 6 + H+ in the cytosol. precorrin-5 C1-methyltransferase (EC 2.1.1.-), no gene assigned.
- 2 S-Adenosyl-L-methionine + Coproporphyrinogen III → 2 CO2 + 2 5-Deoxyadenosine + 2 L-methionine + Protoporphyrinogen IX in the cytosol. Oxygen Independent coproporphyrinogen-III oxidase (EC 1.3.99.22), encoded by A1SU_RS02455.
- 3 Fumarate + Protoporphyrinogen IX → Protoporphyrin + 3 Succinate in the cytosol. protoporphyrinogen oxidase (anaerobic) (EC 1.3.3.4), encoded by A1SU_RS02525.
- 2 Cob(II)yrinate a,c diamide + NADH → 2 Cob(I)yrinate a,c diamide + H+ + NAD+ in the cytosol. cob(II)yrinic acid a,c-diamide reductase (EC 1.16.8.1), no gene assigned.
- ATP + Cob(I)yrinate a,c diamide + H+ → Adenosyl cobyrinate diamide + triphosphate(5-) in the cytosol. cob(I)yrinic acid a,c-diamide adenosyltransferase (EC 2.5.1.17), encoded by 1182668.3.1475_31.peg.
- ATP + L-threonine → ADP + H+ + L-Threonine O-3-phosphate in the cytosol. L threonine kinase (EC 2.7.1.177), no gene assigned.
- N1-(5-Phospho-alpha-D-ribosyl)-5,6-dimethylbenzimidazole + H2O → phosphate + N1-(alpha-D-ribosyl)-5,6-dimethylbenzimidazole in the cytosol. alpha-ribazole 5-phosphate phosphatase (EC 3.1.3.-), encoded by A1SU_RS19210.